Pathway: Phenylalanine, tyrosine and tryptophan biosynthesis - Pseudomonas solani PSBB082
KEGG pathway psob00400
Organism: Pseudomonas solani PSBB082 (Prokaryotes > Bacteria > other Gammaproteobacteria > Pseudomonas)
Genes are placed on KEGG's reference pathway by orthology. The organism may not use every step.
Only part of this genome's gene assignments is listed here.
Class: Metabolism > Amino acid metabolism

Reactions
3-Dehydroquinate <=> 3-Dehydroshikimate. 3-Dehydroquinate <=> 3-Dehydroshikimate + H2O (R03084, EC 4.2.1.10). Catalysed by 3-dehydroquinate dehydratase II: aroQ (ACSC9U_21980).
Chorismate => Anthranilate. Chorismate + Ammonia <=> Anthranilate + Pyruvate + H2O (R00985, EC 4.1.3.27). Catalysed by anthranilate synthase component I: trpE (ACSC9U_28830).
Chorismate => Anthranilate. Chorismate + L-Glutamine <=> Anthranilate + Pyruvate + L-Glutamate (R00986, EC 4.1.3.27). Catalysed by anthranilate synthase component I: trpE.
Chorismate <=> Prephenate (R01715, EC 5.4.99.5). Catalysed by chorismate mutase / prephenate dehydratase: pheA (ACSC9U_17135).
Prephenate => Phenylpyruvate. Prephenate <=> Phenylpyruvate + H2O + CO2 (R01373, EC 4.2.1.51). Catalysed by chorismate mutase / prephenate dehydratase: pheA.
Phenylpyruvate <=> L-Phenylalanine. L-Phenylalanine + 2-Oxoglutarate <=> Phenylpyruvate + L-Glutamate (R00694, EC 2.6.1.9). Catalysed by histidinol-phosphate aminotransferase: hisC (ACSC9U_17130), hisC (ACSC9U_19805).
3-(4-Hydroxyphenyl)pyruvate <=> L-Tyrosine. L-Tyrosine + 2-Oxoglutarate <=> 3-(4-Hydroxyphenyl)pyruvate + L-Glutamate (R00734, EC 2.6.1.9). Catalysed by histidinol-phosphate aminotransferase: hisC.
L-Arogenate => L-Phenylalanine. L-Arogenate <=> L-Phenylalanine + H2O + CO2 (R00691, EC 4.2.1.51). Catalysed by chorismate mutase / prephenate dehydratase: pheA.
3-Dehydroshikimate => 3,4-Dihydroxybenzoate. 3-Dehydroshikimate <=> 3,4-Dihydroxybenzoate + H2O (R01627, EC 4.2.1.118). Catalysed by 3-dehydroshikimate dehydratase: quiC (ACSC9U_11415).
